Alanine and aspartate metabolism in Collinsella ihuae GD8
Subsystem of AGORA2 Collinsella ihuae GD8, a genome-scale metabolic model of Collinsella ihuae GD8, version 2.01. It holds 6 reactions and 9 genes.

- L-alanine <=> D-alanine in the cytosol. Alanine Racemase (EC 5.1.1.1), encoded by BN3789_RS05365.
- 2 D-alanine + ATP => ADP + D-Alanyl-D-alanine + H+ + phosphate in the cytosol. D-alanine--D-alanine ligase (EC 6.3.2.4), encoded by BN3789_RS04655 or BN3789_RS10855.
- L-asparagine + H2O => L-aspartate + Ammonium in the cytosol. L-Asparagine Amidohydrolase / Cyanoamino Acid Metabolism / Nitrogen Metabolism Ec:3.5.1.1 Ec:3.5.1.38, encoded by BN3789_RS04000.
- L-aspartate + ATP + L-citrulline => AMP + N(omega)-(L-Arginino)succinate + H+ + Diphosphate in the cytosol. Argininosuccinate Synthase (EC 6.3.4.5), encoded by BN3789_RS09520.
- N(omega)-(L-Arginino)succinate <=> L-arginine + Fumarate in the cytosol. Argininosuccinate Lyase (EC 4.3.2.1), encoded by BN3789_RS09515.
- 2-Oxoglutarate + L-aspartate <=> L-glutamate + Oxaloacetate in the cytosol. Aspartate Transaminase (EC 2.6.1.1), encoded by (BN3789_RS09390 or BN3789_RS04810 or BN3789_RS02250) or BN3789_RS04810.